Cardiolipin Biosynthesis CL(18:4(6Z,9Z,12Z,15Z)/18:0/20:3(11Z,14Z,17Z)/20:2(11Z,14Z)) (SMP0219553)

Organism: Homo sapiens
Category: Metabolite Pathway / Metabolic

Reactions among these elements:
1. Dihydroxyacetone phosphate + NADH => Glycerol 3-phosphate + NAD; catalysed by Glycerol-3-phosphate dehydrogenase [NAD(+)], cytoplasmic (GPD1)
2. Stearidonoyl-CoA + Glycerol 3-phosphate => Coenzyme A + LysoPA(18:4(6Z,9Z,12Z,15Z)/0:0); catalysed by Glycerol-3-phosphate acyltransferase (GPAM)

Proteins:
Glycerol-3-phosphate dehydrogenase [NAD(+)], cytoplasmic (GPD1, P21695); 1-Acyl-sn-glycerol-3-phosphate acyltransferase epsilon (AGPAT5, Q9NUQ2); Phosphatidate cytidylyltransferase 2 (CDS2, O95674); CDP-diacylglycerol--glycerol-3-phosphate 3-phosphatidyltransferase, mitochondrial (PGS1, Q32NB8); Phosphatidylglycerophosphatase and protein-tyrosine phosphatase 1 (PTPMT1, Q8WUK0); Cardiolipin synthase (CRLS1, Q9UJA2); Glycerol-3-phosphate acyltransferase

Genes in the diagram:
GPAM

Metabolites:
Coenzyme A; Cytidine monophosphate; Cytidine triphosphate; Dihydroxyacetone phosphate; Glycerol 3-phosphate; Hydrogen Ion; LysoPA(18:4(6Z,9Z,12Z,15Z)/0:0); NAD; NADH; PA(18:4(6Z,9Z,12Z,15Z)/18:0); PG(16:0/16:0); Phosphate; Pyrophosphate; Stearidonoyl-CoA; Stearoyl-CoA; Water

Summary:
Cardiolipin (CL) is an important component of the inner mitochondrial membrane where it constitutes about 20% of the total lipid composition. It is essential for the optimal function of numerous enzymes that are involved in mitochondrial energy metabolism (Wikipedia). Cardiolipin biosynthesis occurs mainly in the mitochondria, but there also exists an alternative synthesis route for CDP-diacylglycerol that takes place in the endoplasmic reticulum. This second route may supplement this pathway. All membrane-localized enzymes are coloured dark green in the image. First, dihydroxyacetone phosphate (or glycerone phosphate) from glycolysis is used by the cytosolic enzyme glycerol-3-phosphate dehydrogenase [NAD(+)] to synthesize sn-glycerol 3-phosphate. Second, the mitochondrial outer membrane enzyme glycerol-3-phosphate acyltransferase esterifies an acyl-group to the sn-1 position of sn-glycerol 3-phosphate to form 1-acyl-sn-glycerol 3-phosphate (lysophosphatidic acid or LPA). Third, the enzyme 1-acyl-sn-glycerol-3-phosphate acyltransferase converts LPA into phosphatidic acid (PA or 1,2-diacyl-sn-glycerol 3-phosphate) by esterifying an acyl-group to the sn-2 position of the glycerol backbone. PA is then transferred to the inner mitochondrial membrane to continue cardiolipin synthesis. Fourth, magnesium-dependent phosphatidate cytidylyltransferase catalyzes the conversion of PA into CDP-diacylglycerol. Fifth, CDP-diacylglycerol--glycerol-3-phosphate 3-phosphatidyltransferase synthesizes phosphatidylglycerophosphate (PGP). Sixth, phosphatidylglycerophosphatase and protein-tyrosine phosphatase dephosphorylates PGP to form phosphatidylglycerol (PG). Last, cardiolipin synthase catalyzes the synthesis of cardiolipin by transferring a phosphatidyl group from a second CDP-diacylglycerol to PG. It requires a divalent metal cation cofactor.

References:
PMID 16678169, PMID 21173190, PMID 22409430, PMID 18238778, PMID 24549054, PMID 7772607, PMID 14702039, PMID 17974005